BL (cumbof/muODE): methylerythritol phosphate pathway I
Organism: an organism or community that the file does not name
14 reactions and 7 genes.

reaction | equation | compartment | EC | gene rule | PMID
CTP: 2-C-Methyl-D-erythritol 4-phosphate cytidylyltransferase | CTP + 2-C-methyl-D-erythritol4-phosphate <-> PPi + 4--cytidine5-diphospho-2-C-methyl-D-erythritol | cytosol | 2.7.7.60 | CP001095_1_350 | -
ATP:4-(Cytidine 5'-diphospho)-2-C-methyl-D-erythritol 2-phosphotransferase | ATP + 4--cytidine5-diphospho-2-C-methyl-D-erythritol -> H+ + ADP + 2-phospho-4--cytidine5-diphospho-2-C-methyl-D-erythritol | cytosol | 2.7.1.148 | CP001095_1_2551 | -
2-Phospho-4-(cytidine 5'-diphospho)-2-C-methyl-D-erythritol CMP-lyase (cyclizing) | 2-phospho-4--cytidine5-diphospho-2-C-methyl-D-erythritol -> CMP + 2-C-methyl-D-erythritol2-4-cyclodiphosphate | cytosol | 4.6.1.12 | CP001095_1_1811 | -
2C-methyl-D-erythritol 2,4 cyclodiphosphate dehydratase | H+ + NADH + 2-C-methyl-D-erythritol2-4-cyclodiphosphate -> H2O + NAD + 1-Hydroxy-2-methyl-2-butenyl 4-diphosphate | cytosol | 1.17.7.3 | CP001095_1_781 | -
isopentenyl-diphosphate:NAD(P)+ oxidoreductase | H+ + NADPH + 1-Hydroxy-2-methyl-2-butenyl 4-diphosphate -> H2O + NADP + Isopentenyldiphosphate | cytosol | 1.17.7.4 | CP001095_1_898 | -
Isopentenyl-diphosphate delta3-delta2-isomerase | Isopentenyldiphosphate <-> DMAPP | cytosol | 5.3.3.2 | - | -
1-hydroxy-2-methyl-2-(E)-butenyl 4-diphosphate reductase (dmpp) | H2O + NAD + DMAPP -> H+ + NADH + 1-Hydroxy-2-methyl-2-butenyl 4-diphosphate | cytosol | 1.17.7.4 | CP001095_1_898 | -
dimethyallyl diphosphate:NADP+ oxidoreductase | H+ + NADPH + 1-Hydroxy-2-methyl-2-butenyl 4-diphosphate -> H2O + NADP + DMAPP | cytosol | 1.17.7.4 | CP001095_1_898 | -
isopentenyl-diphosphate:NAD+ oxidoreductase | H+ + NADH + 1-Hydroxy-2-methyl-2-butenyl 4-diphosphate -> H2O + NAD + Isopentenyldiphosphate | cytosol | 1.17.7.4 | CP001095_1_898 | -
(E)-4-hydroxy-3-methylbut-2-enyl-diphosphate synthase | 2 H+ + 2-C-methyl-D-erythritol2-4-cyclodiphosphate + 2 Reducedferredoxin -> H2O + 1-Hydroxy-2-methyl-2-butenyl 4-diphosphate + 2 Oxidizedferredoxin | cytosol | 1.17.7.3 | CP001095_1_781 | -
1-Deoxy-D-xylulose-5-phosphate pyruvate-lyase (carboxylating) | H+ + Pyruvate + Glyceraldehyde3-phosphate -> CO2 + 1-deoxy-D-xylulose5-phosphate | cytosol | 2.2.1.7 | CP001095_1_2046 | -
1-Deoxy-D-xylulose-5-phosphate isomeroreductase | NADP + 2-C-methyl-D-erythritol4-phosphate <-> H+ + NADPH + 1-deoxy-D-xylulose5-phosphate | cytosol | 1.1.1.267 | CP001095_1_780 | -
dTDP-4-amino-4,6-dideoxy-D-glucose acetyltransferase | Acetyl-CoA + dTDP-4-amino-4,6-dideoxy-D-galactose -> H+ + CoA + dTDP-4-acetamido-4,6-dideoxy-D-galactose | cytosol | 4.6.1.12 | CP001095_1_1811 | -
Isopentenyl phosphate isomerase | Isopentenyl phosphate <-> DMAP | cytosol | 5.3.3.2 | - | -